Reactions with no subsystem in Lachnoclostridium sp. An131 (part 2 of 2)
Subsystem of 1965555.0 (lanl/friendlyNets), a genome-scale metabolic model of Lachnoclostridium sp. An131. It holds 207 reactions and 200 genes.

reaction | equation | compartment | EC | gene rule | PMID
NAD kinase (dTTP) | TTP + NAD → dTDP + NADP + H+ | cytosol | 2.7.1.23 | WP_087164718.1 | -
methionyl aminopeptidase | gly-pro-L + H2O → Glycine + L-Proline | cytosol | - | WP_087164953.1 or WP_087163520.1 or WP_087164771.1 or WP_087164953.1 | -
FACOAL150(anteiso) | fa4 + ATP + CoA → fa4coa + PPi + AMP | cytosol | 6.2.1.3 | WP_087163958.1 or WP_242963564.1 | -
isotetradecanoyl-phosphatidate cytidylyltransferase | 1,2-diisotetradecanoyl-sn-glycerol 3-phosphate + CTP → CDP-1,2-diisotetradecanoylglycerol + PPi + H+ | cytosol | 2.7.7.41 | WP_087165572.1 | -
lactate oxidation | L-Lactate + Ubiquinone-8 → Pyruvate + Ubiquinol-8 | cytosol | 1.1.2.3 | WP_087164877.1 | -
UTP:pyruvate 2-O-phosphotransferase | UTP + Pyruvate → UDP + Phosphoenolpyruvate + H+ | cytosol | 2.7.1.40 | WP_204248011.1 | -
pyruvate ferredoxin oxidoreductase | Reducedferredoxin + CO2 + Acetyl-CoA + H+ ⇌ Oxidizedferredoxin + CoA + Pyruvate | cytosol | 1.2.7.1 | WP_087166090.1 | -
CTP:pyruvate 2-O-phosphotransferase | Pyruvate + CTP → Phosphoenolpyruvate + H+ + CDP | cytosol | 2.7.1.40 | WP_204248011.1 | -
pyruvate carboxylase | H2O + ATP + CO2 + Pyruvate → ADP + Phosphate + Oxaloacetate + 2 H+ | cytosol | - | - | -
Undecaprenyl-diphospho-N-acetylmuramoyl-(N-acetylglucosamine)- | Undecaprenyl-diphospho-N-acetylmuramoyl-(N-acetylglucosamine)-L-alanyl-D-glutamyl-L-lysyl-D-alanyl-D-alanine + ATP + NH3 → Undecaprenyl-diphospho-N-acetylmuramoyl-(N-acetylglucosamine)-L-alanyl-D-glutaminyl-L-lysyl-D-alanyl-D-alanine + ADP + Phosphate + H+ | cytosol | 6.3.1.2 | WP_087166045.1 | -
guanylate kinase (GMP:dATP) | H+ + dATP + GMP ⇌ GDP + dADP | cytosol | - | WP_087164414.1 | -
6-methyl-3-hydroxy-octanoyl-ACP hydro-lyase | 6-methyl-3-hydroxy-octanoyl-ACP ⇌ 6-methyl-trans-oct-2-enoyl-ACP + H2O | cytosol | 4.2.1.0 | WP_087163456.1 | -
RNA transcription | → RNA transcription | cytosol | - | (WP_087163580.1 or WP_087163579.1) and WP_087164231.1 and WP_087164671.1 and (WP_087164272.1 or WP_087164701.1) and WP_087163736.1 and (WP_087163580.1 or WP_087163579.1) and WP_087163992.1 | -
murein D,D-carboxypeptidase (murein5p4p) (periplasm) | two linked disacharide pentapeptide and tetrapeptide murein units (uncrosslinked, middle of chain) + H2O ⇌ D-Alanine + two linked disacharide tetrapeptide murein units (uncrosslinked, middle of chain) | cytosol | 3.4.16.4 | WP_087166117.1 or WP_087165312.1 or WP_087166098.1 or WP_087166153.1 or WP_162609629.1 or WP_162609649.1 or WP_087164210.1 or WP_242963630.1 | -
UDP-N-acetylmuramoyl-L-alanyl-D-gamma-glutamyl-meso-2,6-diaminopimelate-D-alanine L,D-carboxypeptidase | UDP-N-acetylmuramoyl-L-alanyl-D-gamma-glutamyl-meso-2,6-diaminopimelate-D-alanine + H2O ⇌ UDP-N-acetylmuramoyl-L-alanyl-D-gamma-glutamyl-meso-2-6-diaminopimelate + D-Alanine | cytosol | - | WP_162609646.1 | -
murein D,D-carboxypeptidase (murein5px4p) (periplasm) | two disacharide linked murein units, pentapeptide crosslinked tetrapeptide (A2pm->D-ala) (middle of chain) + H2O ⇌ D-Alanine + two disacharide linked murein units, tetrapeptide corsslinked tetrapeptide (A2pm->D-ala) (middle of chain) | cytosol | 3.4.16.4 | WP_087166117.1 or WP_087165312.1 or WP_087166098.1 or WP_087166153.1 or WP_162609629.1 or WP_162609649.1 or WP_087164210.1 or WP_242963630.1 | -
D-alanine-poly(phosphoribitol) ligase | 45 ATP + 45 D-Alanine + Prenol-45n teichoic acid → 45 PPi + 45 AMP + 90 H+ + Prenol-45n teichoic acid-alanine substituted | cytosol | 6.1.1.13 | - | -
stearoyl-lipoteichoic acid synthesis (n=24), unlinked, D-alanine substituted | 24 ATP + 24 D-Alanine + Stearoyllipoteichoic acid (n=24), linked, unsubstituted → 24 PPi + 24 AMP + 48 H+ + Stearoyllipoteichoic acid (n=24), linked, D-alanine substituted | cytosol | - | - | -
murein D,D-endopeptidase (murein4px4p) (periplasm) | two disacharide linked murein units, tetrapeptide corsslinked tetrapeptide (A2pm->D-ala) (middle of chain) + H2O ⇌ two linked disacharide tetrapeptide murein units (uncrosslinked, middle of chain) | cytosol | - | WP_087166117.1 or WP_087165312.1 or WP_087166098.1 or WP_087166153.1 or WP_162609629.1 or WP_162609649.1 or WP_087164210.1 or WP_242963630.1 | -
3-hydroxyacyl-[acyl-carrier-protein] dehydratase (n-C18:1) | (R)-3-hydroxy-cis-vacc-11-enoyl-[acyl-carrier protein] ⇌ trans-3-cis-11-vacceoyl-[acyl-carrier protein] + H2O | cytosol | 4.2.1.61 | WP_087163456.1 | -
CDP-diacylglycerol synthetase (n-C12:0) | 1,2-didodecanoyl-sn-glycerol 3-phosphate + CTP → CDP-1,2-didodecanoylglycerol + PPi + H+ | cytosol | 2.7.7.41 | WP_087165572.1 | -
aldehyde dehydrogenase (aminoacetaldehyde, NAD) | Aminoacetaldehyde + H2O + NAD → NADH + Glycine + 2 H+ | cytosol | - | WP_087165588.1 | -
aminopeptidase | Ala-Leu + H2O → L-Alanine + L-Leucine | cytosol | 3.4.13.18 | WP_087164953.1 or WP_087163520.1 or WP_087164771.1 or WP_087164953.1 | -
FACOAL170(anteiso) | fa12 + ATP + CoA → fa12coa + PPi + AMP | cytosol | 6.2.1.3 | WP_087163958.1 or WP_242963564.1 | -
Protein biosynthesis | → Protein biosynthesis | cytosol | - | (WP_087164484.1 and WP_275532764.1 and WP_087163381.1 and WP_087164311.1 and WP_087163575.1 and WP_087163502.1 and WP_087165749.1 and WP_087163516.1 and WP_087163514.1 and WP_162609670.1 and WP_004054229.1 and WP_087163512.1 and WP_087165852.1 and WP_087164319.1 and WP_087163733.1 and WP_087166411.1 and (WP_087166080.1 or WP_087164483.1) and WP_087163506.1 and WP_087164764.1 and WP_087165851.1 and WP_087163503.1 and WP_087163498.1 and WP_087166055.1 and WP_087166412.1 and WP_087163499.1 and WP_087166007.1 and (WP_087165614.1 or WP_087164619.1) and WP_087166320.1 and WP_087163509.1 and WP_087166056.1 and WP_075717635.1 and WP_087163400.1 and WP_087166135.1 and WP_087163501.1 and WP_087166054.1 and WP_087163511.1 and WP_087164209.1 and WP_087163517.1 and WP_087164917.1 and WP_087163500.1 and WP_087165372.1 and WP_140393106.1 and WP_087166084.1 and WP_087163505.1 and WP_087164517.1 and WP_087307070.1 and WP_087163508.1 and WP_087164922.1 and WP_087163574.1 and WP_087163513.1 and WP_087165063.1 and WP_087163645.1 and WP_087163379.1 and WP_003497809.1 and WP_178031438.1 and WP_087165887.1 and WP_087163982.1 and WP_087163515.1 and WP_087163737.1 and WP_087163735.1 and WP_087164734.1 and WP_178038777.1 and WP_087166386.1 and WP_087163656.1 and WP_087165946.1 and WP_087163734.1 and WP_087163504.1 and WP_087164269.1 and WP_087163507.1 and WP_087165747.1 and WP_087163510.1) or WP_087163576.1 or WP_087165449.1 or WP_087164176.1 or WP_087163573.1 | -
polyphosphate kinase | ATP + Phosphate ⇌ ADP + PPi | cytosol | 2.7.4.1 | WP_087164751.1 | -
dTDP-6-deoxy-L-mannose:NADP+ 4-oxidoreductase | GDP-L-rhamnose + NADP ⇌ GDP-4-oxo-L-rhamnose + NADPH + H+ | cytosol | 1.1.1.133 | WP_087164127.1 or WP_087165020.1 | -
aldehyde dehydrogenase (glyoxylate, NAD) | Glyoxalate + H2O + NAD ⇌ Oxalate + NADH + 2 H+ | cytosol | - | WP_087165588.1 | -
D-Mannitol-1-phosphate:NAD+ 5-oxidoreductase | NAD + D-mannitol-1-phosphate ⇌ NADH + H+ + D-fructose-6-phosphate | cytosol | 1.1.1.17 | WP_087165805.1 | -
D-mannose-6-phosphate aldose-ketose-isomerase | D-mannose-6-phosphate ⇌ D-fructose-6-phosphate | cytosol | 5.3.1.8 | WP_143468577.1 | -
D-glucose-6-phosphate aldose-ketose-isomerase | D-glucose-6-phosphate ⇌ D-fructose-6-phosphate | cytosol | 5.3.1.9 | WP_087164190.1 | -
CDP-diacylglycerol synthetase (n-C16:1) | 1,2-dihexadec-9-enoyl-sn-glycerol 3-phosphate + CTP → CDP-1,2-dihexadec-9-enoylglycerol + PPi + H+ | cytosol | 2.7.7.41 | WP_087165572.1 | -
anteisopentadecanoyl-phosphatidate cytidylyltransferase | 1,2-dianteisopentadecanoyl-sn-glycerol 3-phosphate + CTP → PPi + H+ + CDP-1,2-dianteisopentadecanoylglycerol | cytosol | 2.7.7.41 | WP_087165572.1 | -
N-Acetyl-D-glucosamine(anhydrous)N-Acetylmuramyl-tripeptide amidase | N-Acetyl-D-glucosamine(anhydrous)N-Acetylmuramyl-tripeptide + H2O ⇌ L-alanine-D-glutamate-meso-2,6-diaminoheptanedioate + N-Acetyl-D-glucosamine(anhydrous)N-Acetylmuramic acid | cytosol | - | WP_087165527.1 or WP_204248074.1 or WP_242963518.1 or WP_087165773.1 or WP_087164436.1 or WP_087165685.1 | -
anhydrous-N-Acetylmuramyl-tripeptide amidase | 1,6-anhydrous-N-Acetylmuramyl-tripeptide + H2O ⇌ 1,6-anhydrous-N-Acetylmuramate + L-alanine-D-glutamate-meso-2,6-diaminoheptanedioate | cytosol | - | WP_087165527.1 or WP_204248074.1 or WP_242963518.1 or WP_087165773.1 or WP_087164436.1 or WP_087165685.1 | -
anhydrous-N-Acetylmuramyl-tetrapeptide amidase | 1,6-anhydrous-N-Acetylmuramyl-tetrapeptide + H2O ⇌ L-alanine-D-glutamate-meso-2,6-diaminoheptanedioate-D-alanine + 1,6-anhydrous-N-Acetylmuramate | cytosol | - | WP_087165527.1 or WP_204248074.1 or WP_242963518.1 or WP_087165773.1 or WP_087164436.1 or WP_087165685.1 | -
N-Acetyl-D-glucosamine(anhydrous)N-Acetylmuramyl-tetrapeptide amidase | N-Acetyl-D-glucosamine(anhydrous)N-Acetylmuramyl-tetrapeptide + H2O ⇌ L-alanine-D-glutamate-meso-2,6-diaminoheptanedioate-D-alanine + N-Acetyl-D-glucosamine(anhydrous)N-Acetylmuramic acid | cytosol | - | WP_087165527.1 or WP_204248074.1 or WP_242963518.1 or WP_087165773.1 or WP_087164436.1 or WP_087165685.1 | -
Lysophospholipase L2 (2-acylglycerophosphoglycerol, n-C14:1) | 2-Acyl-sn-glycero-3-phosphoglycerol tetradec-7-enoyl + H2O → H+ + Glycerophosphoglycerol + tetradecenoate | cytosol | 3.1.1.5 | WP_087164162.1 | -
1-Deoxy-D-xylulose kinase | 1-Deoxy-D-xylulose + ATP → ADP + H+ + 1-deoxy-D-xylulose5-phosphate | cytosol | 2.7.1.- | WP_087165559.1 or WP_087163862.1 or WP_087166476.1 or WP_087165089.1 or WP_087164611.1 or WP_087163357.1 | -
3-Phospho-D-glyceroyl phosphate phosphohydrolase | H2O + 1,3-Bisphospho-D-glycerate → Phosphate + H+ + 3-Phosphoglycerate | cytosol | 3.6.1.7 | WP_087164769.1 | -
ATP:D-fructose 6-phosphotransferase | D-Fructose + ATP → ADP + H+ + D-fructose-6-phosphate | cytosol | 2.7.1.1, 2.7.1.4 | WP_087166297.1 or WP_087165012.1 | -
Arbutin 6-phosphate glucohydrolase | H2O + Arbutin-6P ⇌ D-glucose-6-phosphate + Quinol | cytosol | 3.2.1.86 | WP_087165400.1 or WP_087165552.1 or WP_087166264.1 or WP_087164545.1 | -
1-octadec-7-enoyl-sn-glycerol 3-phosphate O-acyltransferase (n-C18:1) | Octadecenoyl-ACP + H+ + 1-octadec-11-enoyl-sn-glycerol 3-phosphate → 1,2-dioctadec-11-enoyl-sn-glycerol 3-phosphate + ACP | cytosol | 2.3.1.51 | WP_087163677.1 or WP_087164243.1 | -
CDP-diacylglycerol synthetase (n-C18:1) | CTP + 1,2-dioctadec-11-enoyl-sn-glycerol 3-phosphate → PPi + H+ + CDP-1,2-dioctadec-11-enoylglycerol | cytosol | 2.7.7.41 | WP_087165572.1 | -
13-methyl-3-hydroxy-tetra-decanoyl-ACP hydro-lyase | 13-methyl-3-hydroxy-tetra-decanoyl-ACP ⇌ 13-methyl-trans-tetra-dec-2-enoyl-ACP + H2O | cytosol | 4.2.1.0 | WP_087163456.1 | -
6-phospho-beta-glucosidase | H2O + Salicin-6P → D-glucose-6-phosphate + Saligenin | cytosol | - | WP_087165400.1 or WP_087165552.1 or WP_087166264.1 or WP_087164545.1 | -
anteisoheptadecanoyl-phosphatidate cytidylyltransferase | 1,2-dianteisoheptadecanoyl-sn-glycerol 3-phosphate + CTP → CDP-1,2-dianteisoheptadecanoylglycerol + PPi + H+ | cytosol | 2.7.7.41 | WP_087165572.1 | -
3-hydroxyacyl-[acyl-carrier-protein] dehydratase (n-C18:0) | R-3-Hydroxyoctadecanoyl-acyl-carrierprotein- ⇌ trans-octadec-2-enoyl-[acyl-carrier protein] + H2O | cytosol | 4.2.1.61 | WP_087163456.1 | -
3-Oxooctodecanoyl-ACP:malonyl-[acyl-carrier-protein] C-acyltransferase (decarboxylating) | hexadecanoyl-acp + Malonyl-acyl-carrierprotein- → CO2 + ACP + 3-Oxooctodecanoyl-ACP | cytosol | 2.3.1.0 | WP_162609617.1 | -
3-Hydroxyoctodecanoyl-ACP:NADP+ oxidoreductase | 3-Oxooctodecanoyl-ACP + NADPH + H+ ⇌ 3-Hydroxyoctodecanoyl-ACP + NADP | cytosol | 1.1.1.0 | WP_087163453.1 | -
trans-Octodec-2-enoyl-ACP hydro-lyase | 3-Hydroxyoctodecanoyl-ACP ⇌ trans-Octodec-2-enoyl-ACP + H2O | cytosol | 4.2.1.0 | WP_087163456.1 | -
9-methyl-3-hydroxy-decanoyl-ACP hydro-lyase | 9-methyl-3-hydroxy-decanoyl-ACP ⇌ 9-methyl-trans-dec-2-enoyl-ACP + H2O | cytosol | 4.2.1.0 | WP_087163456.1 | -
Lysophospholipase L2 (2-acylglycerophosphoethanolamine, n-C14:1) | 2-Acyl-sn-glycero-3-phosphoethanolamine tetradec-7-enoyl + H2O → H+ + Glycerophosphoethanolamine + tetradecenoate | cytosol | 3.1.1.5 | WP_087164162.1 | -
FACOAL140(ISO) | fa1 + ATP + CoA → fa1coa + PPi + AMP | cytosol | 6.2.1.3 | WP_087163958.1 or WP_242963564.1 | -
CDP-diacylglycerol synthetase (n-C16:0) | 1,2-dihexadecanoyl-sn-glycerol 3-phosphate + CTP → PPi + H+ + CDP-1,2-dihexadecanoylglycerol | cytosol | 2.7.7.41 | WP_087165572.1 | -
PPTT | Isopentenyldiphosphate + pendp → PPi + H+ + all-trans-Hexaprenyl diphosphate | cytosol | 2.5.1.-, 2.5.1.33 | WP_087163344.1 | -
trans-hexaprenyltranstransferase | Isopentenyldiphosphate + all-trans-Hexaprenyl diphosphate → all-trans-Heptaprenyl diphosphate + PPi + H+ | cytosol | 2.5.1.-, 2.5.1.30 | WP_087163344.1 | -
rxn12008 | Isopentenyldiphosphate + all-trans-Heptaprenyl diphosphate → Farnesylfarnesylgeraniol + PPi + H+ | cytosol | 2.5.1.- | - | -
Glycerone phosphate phosphohydrolase (alkaline optimum) | H2O + Glycerone-phosphate → Phosphate + Glycerone | cytosol | 3.1.3.1, 3.1.3.2 | WP_204248049.1 | -
FACOAL170(ISO) | fa11 + ATP + CoA → fa11coa + PPi + AMP | cytosol | 6.2.1.3 | WP_087163958.1 or WP_242963564.1 | -
Lysophospholipase L1 (2-acylglycerophosphoethanolamine, n-C18:0) (periplasm) | H2O + H+ + L-2-Lysophosphatidylethanolamine → Glycerophosphoethanolamine + ocdca | cytosol | 3.1.1.5 | WP_087164162.1 | -
FACOAL150(ISO) | fa3 + ATP + CoA → fa3coa + PPi + AMP | cytosol | 6.2.1.3 | WP_087163958.1 or WP_242963564.1 | -
isopentadecanoyl-phosphatidate cytidylyltransferase | 1,2-diisopentadecanoyl-sn-glycerol 3-phosphate + CTP → PPi + H+ + CDP-1,2-diisopentadecanoylglycerol | cytosol | 2.7.7.41 | WP_087165572.1 | -
Dihydrolipoamide:NAD+ oxidoreductase | NAD + Dihydrolipoamide ⇌ NADH + H+ + Lipoamide | cytosol | 1.8.1.4 | WP_087166240.1 | -
Lysophospholipase L2 (2-acylglycerophosphotidate, n-C14:1) | 2-tetradec-7-enoyl-sn-glycerol 3-phosphate + H2O → 2 H+ + Glycerol-3-phosphate + tetradecenoate | cytosol | 3.1.1.5 | WP_087164162.1 | -
murein D,D-endopeptidase (murein4px4px4p) (periplasm) | three disacharide linked murein units (tetrapeptide crosslinked tetrapeptide (A2pm->D-ala) & tetrapeptide corsslinked tetrapeptide (A2pm->D-ala)) (middle of chain) + H2O ⇌ three disacharide linked murein units (tetrapeptide crosslinked tetrapeptide (A2pm->D-ala), one uncrosslinked tetrapaptide) (middle of chain) | cytosol | - | WP_087166117.1 or WP_087165312.1 or WP_087166098.1 or WP_087166153.1 or WP_162609629.1 or WP_162609649.1 or WP_087164210.1 or WP_242963630.1 | -
6-phospho-beta-D-glucosyl-(1->4)-D-glucose 6-phosphoglucohydrolase | cellobiose 6-phoshate + H2O → D-Glucose + D-glucose-6-phosphate | cytosol | 3.2.1.86 | WP_087165400.1 or WP_087165552.1 or WP_087166264.1 or WP_087164545.1 | -
Amylomaltase (maltohexaose) | Maltose + Maltohexaose ⇌ Maltoheptaose + D-Glucose | cytosol | 2.4.1.25 | WP_087163678.1 or WP_087164522.1 or WP_087163445.1 | -
Undecaprenyl-diphospho-N-acetylmuramoyl-(N-acetylglucosamine)- | ATP + NH3 + Undecaprenyl-diphospho-N-acetylmuramoyl--N-acetylglucosamine-L-ala-D-glu-meso-2-6-diaminopimeloyl-D-ala-D-ala → Undecaprenyl-diphospho-N-acetylmuramoyl-(N-acetylglucosamine)-L-alanyl-D-glutaminyl-meso-2,6-diaminopimeloyl-D-alanyl-D-alanine + ADP + Phosphate + H+ | cytosol | 6.3.1.2 | WP_087166045.1 | -
Maltodextrin phosphorylase (maltohexaose) | Phosphate + Maltohexaose ⇌ Glucose-1-phosphate + Maltopentaose | cytosol | - | WP_087166338.1 or WP_087164208.1 | -
Maltodextrin phosphorylase (maltopentaose) | Maltopentaose + Phosphate ⇌ Glucose-1-phosphate + Maltotetraose | cytosol | - | WP_087166338.1 or WP_087164208.1 | -
1,4-alpha-glucan-branching enzyme | Phosphate + Glycogen ⇌ Glucose-1-phosphate + glycogen(n-1) | cytosol | - | WP_087166338.1 or WP_087164208.1 | -
glycogen synthase (ADPGlc) | glycogen(n-1) + ADPglucose ⇌ Glycogen + ADP | cytosol | 2.4.1.21 | WP_087164722.1 | -
3-hydroxyacyl-[acyl-carrier-protein] dehydratase (n-C14:1) | (R)-3-hydroxy-cis-myristol-7-eoyl-[acyl-carrier protein] ⇌ trans-3-cis-7-myristoleoyl-[acyl-carrier protein] + H2O | cytosol | 4.2.1.61 | WP_087163456.1 | -
hydrogen peroxide reductase (thioredoxin) | H2O2 + trdrd → 2 H2O + trdox | cytosol | 1.11.1.- | WP_087165621.1 | -
4-amino-2-methyl-5-phosphomethylpyrimidine synthetase | H2O + NAD + AIR ⇌ NADH + 2 Formate + 4 H+ + 4-Amino-5-phosphomethyl-2-methylpyrimidine | cytosol | - | WP_087165072.1 | -
Cobalt-precorrin-2 C(20)-methyltransferase | S-Adenosyl-L-methionine + 2 H+ + Cobalt-precorrin 2 ⇌ S-Adenosyl-homocysteine + Cobalt-precorrin 3 | cytosol | 2.1.1.151 | WP_087164481.1 | -
isoheptadecanoyl-phosphatidate cytidylyltransferase | 1,2-diisoheptadecanoyl-sn-glycerol 3-phosphate + CTP → PPi + H+ + CDP-1,2-diisoheptadecanoylglycerol | cytosol | 2.7.7.41 | WP_087165572.1 | -
polyphosphate kinase | ATP + PPi + H+ ⇌ ADP + Triphosphate | cytosol | 2.7.4.1 | WP_087164751.1 | -
adenylate kinase (Inorganic triphosphate) | AMP + Triphosphate ⇌ ADP + PPi | cytosol | - | WP_087163519.1 | -
rxn42230_c0 | Reduced-Flavoproteins + 2 Cbi(II) + 2 ATP ⇌ Oxidized-Flavoproteins + 3 H+ + 2 Triphosphate + 2 Adenosyl cobinamide | cytosol | 2.5.1.17 | WP_087164462.1 or WP_087165050.1 | -
Nucleoside triphosphate pyrophosphorylase (dttp) | H2O + TTP → PPi + 2 H+ + dTMP | cytosol | 3.6.1.- | WP_087164183.1 | -
(S)-2-Aceto-2-hydroxybutanoate pyruvate-lyase (carboxylating) | 2-Oxobutyrate + 2-Hydroxyethyl-ThPP ⇌ TPP + 2-Aceto-2-hydroxybutanoate | cytosol | 2.2.1.6 | WP_087164900.1 and WP_087165224.1 | -
acetyl-CoA:corrinoid protein O-acetyltransferase | Corrinoid + Acetyl-CoA + 2 H+ ⇌ Methylcorrinoid + CoA + CO | cytosol | 2.3.1.169 | WP_087165914.1 or WP_087165910.1 | -
rxn04132 | 5-Hydroxyisourate + H2O → CO2 + H+ + (R)-Allantoin | cytosol | - | - | -
rxn04133 | H2O + 5-Hydroxyisourate → Allantoin + CO2 + H+ | cytosol | - | - | -
RXN-13329 | NH3 + Glyoxalate → Iminoglycine + H2O | cytosol | - | - | -
O-Succinylbenzoyl-CoA 1,4-dihydroxy-2-naphthoate-lyase | Succinylbenzoyl-CoA → CoA + 1-4-Dihydroxy-2-naphthoate | cytosol | 4.1.3.36 | - | -
TECA4S | 30 UDP-N-acetyl-D-galactosamine + H2O + 30 UDP-glucose → 30 UDP + 30 H+ + 30 UMP + tcam | cytosol | - | - | -
stearoyl-UDP-glucosyltransferase (monoglucosyl) | 1,2-Diacyl-sn-glycerol dioctadecanoyl + UDP-glucose → Monoglucosyl-1,2 distearoylglycerol + UDP | cytosol | - | - | -
stearoyl-UDP-glucosyltransferase (diglucosyl) | UDP-glucose + Monoglucosyl-1,2 distearoylglycerol → UDP + Diglucosyl-1,2 distearoylglycerol | cytosol | - | - | -
stearoyl-lipoteichoic acid synthesis (n=24), linked, unsubstituted | 24 CDPglycerol + Diglucosyl-1,2 distearoylglycerol → 24 CMP + 24 H+ + Stearoyllipoteichoic acid (n=24), linked, unsubstituted | cytosol | 2.7.8.12 | - | -
stearoyl-lipoteichoic acid synthesis (n=24), linked, N-acetylglucosamine substituted | 24 UDP-N-acetylglucosamine + Stearoyllipoteichoic acid (n=24), linked, unsubstituted → 24 UDP + Stearoyllipoteichoic acid (n=24), linked, N-acetyl-D-glucosamine | cytosol | 2.7.8.- | - | -
stearoyl-lipoteichoic acid synthesis (n=24), linked, glucose substituted | 24 UDP-glucose + Stearoyllipoteichoic acid (n=24), linked, unsubstituted → 24 UDP + Stearoyllipoteichoic acid (n=24), linked, glucose substituted | cytosol | 2.4.1.52 | - | -
diacylglycerol kinase (n-C18:0) | ATP + 1,2-Diacyl-sn-glycerol dioctadecanoyl → ADP + 1,2-dioctadecanoyl-sn-glycerol 3-phosphate | cytosol | 2.7.1.107 | - | -
CDP-diacylglycerol synthetase (n-C18:0) | 1,2-dioctadecanoyl-sn-glycerol 3-phosphate + CTP → CDP-1,2-dioctadecanoylglycerol + PPi + H+ | cytosol | 2.7.7.41 | WP_087165572.1 | -
Adenosine 3',5'-bisphosphate 3'-phosphohydrolase | H2O + Adenosine 3-5-bisphosphate → Phosphate + AMP | cytosol | 3.1.3.7 | - | -
CDP-glycerol:poly(glycerophosphate) glycerophosphotransferase | 45 CDPglycerol + N-Acetyl-beta-D-mannosaminyl-1,4-N-acetyl-D- glucosaminyldiphosphoundecaprenol → 45 CMP + 45 H+ + Prenol-45n teichoic acid | cytosol | 2.7.8.12 | - | -
Poly(glycerol-phosphate) alpha-glucosyltransferase | 45 UDP-glucose + Prenol-45n teichoic acid → 45 UDP + Prenol-45n teichoic acid-glucose substituted | cytosol | 2.4.1.52 | - | -
3-oxoacyl-[acyl-carrier-protein] reductase | NADPH + H+ + 3-Oxohexanoyl-[acp] → 3-hydroxyhexanoyl-acp + NADP | cytosol | - | - | -
3-hydroxyacyl-[acyl-carrier-protein] dehydrase | 3-hydroxyhexanoyl-acp → H2O + (2E)-Hexenoyl-[acp] | cytosol | - | - | -
biotin-carboxyl-carrier-protein:carbon-dioxide ligase (ADP-forming) | H2CO3 + Holo-[carboxylase] + ATP → Carboxybiotin-carboxyl-carrier protein + ADP + Phosphate + H+ | cytosol | 6.3.4.14 | WP_087163455.1 and WP_087166246.1 and WP_087163457.1 | -
Acetyl-CoA:carbon-dioxide ligase (ADP-forming) | Acetyl-CoA + Carboxybiotin-carboxyl-carrier protein → Malonyl-CoA + Holo-[carboxylase] | cytosol | 6.4.1.2 | (WP_087163915.1 or WP_087163459.1) and (WP_087163458.1 or WP_087163915.1) | -
NADH dehydrogenase (menaquinone-8 & 0 protons) | Menaquinone 8 + NADH + H+ → Menaquinol 8 + NAD | cytosol | 1.6.5.3 | WP_087165856.1 or WP_087164665.1 | -
fumarate reductase | Fumarate + Menaquinol 8 ⇌ Succinate + Menaquinone 8 | cytosol | 1.3.99.1 | WP_087163347.1 or WP_087164556.1 | -
fumarate reductase | Fumarate + 2-Demethylmenaquinol 8 ⇌ Succinate + 2-Demethylmenaquinone 8 | cytosol | 1.3.99.1 | WP_087163347.1 or WP_087164556.1 | -
quinone reductase | 2-Demethylmenaquinone 8 + NADH + H+ → 2-Demethylmenaquinol 8 + NAD | cytosol | 1.6.5.2, 1.6.5.3 | WP_087165856.1 or WP_087164665.1 | -
S-adenosylmethione:2-demethylmenaquinone methyltransferase | S-Adenosyl-L-methionine + 2-Demethylmenaquinone 8 → S-Adenosyl-homocysteine + H+ + Menaquinone 8 | cytosol | - | - | -
L-Lactate dehydrogenase (menaquinone) | L-Lactate + Menaquinone 8 → Pyruvate + Menaquinol 8 | cytosol | 1.1.2.3 | WP_087164877.1 | -